Insect hormone biosynthesis in Clostridium botulinum (strain Alaska E43 / Type E3)
Subsystem of Path2Models BMID000000141657, a genome-scale metabolic model of Clostridium botulinum (strain Alaska E43 / Type E3). It holds 1 reaction.
The model assigns no subsystems; reactions are grouped by the KEGG pathway of their KEGG reaction, so a group may be only a fragment of its pathway. Arrows are two-way because the pipeline did not curate directions.

1. 2-trans,6-trans-farnesol:NADP+ 1-oxidoreductase (MNXR7098_i), EC 1.1.1.216
   H(+) + (2E,6E)-farnesal + NADPH <=> (2E,6E)-farnesol + NADP(+)  (intracellular)